226185.9 (emmamglass/PATHGENN): D-Alanine metabolism
Organism: Enterococcus faecalis V583
3 reactions and 6 genes.
The model file names no subsystems; reactions are grouped by the subsystem or pathway that their identifiers have in BiGG, VMH, KEGG or MetaCyc, so a group may be only a fragment of its pathway.
Gene identifiers with a prefix, such as rrs:RoseRS_2559, appear to be sequence matches in KEGG and can belong to other species.

reaction | equation | compartment | EC | gene rule | PMID
ALAR | L-Alanine ⇌ D-Alanine | cytosol | 5.1.1.1 | rrs:RoseRS_2559 or efa:EF0849 | -
ALAALAr | 2 D-Alanine + ATP → Ala-Ala + ADP + Phosphate + H+ | cytosol | 6.3.2.4 | emt:CPZ25_010890 or efa:EF0843 | -
D-Alanine:poly(ribitol phosphate) ligase (AMP-forming) | (Ribitol phosphate)n + ATP + D-Alanine ⇌ O-D-Alanyl-poly(ribitol phosphate) + PPi + AMP + H+ | cytosol | 6.1.1.13 | efa:EF2749 or efa:EF2747 | -